One subsystem of modelKMX_Humantransferin (edkerk/pcSecYeastSpecies), a genome-scale metabolic model of an organism or community that the file does not name: 21470 reactions and 269 genes (part 65 of 97).
The model file names no subsystems; reactions are grouped by the subsystem or pathway that their identifiers have in BiGG, VMH, KEGG or MetaCyc, so a group may be only a fragment of its pathway.

13346. r_1365_32_complex_formation
   KLMA_80006_folding [cell envelope] -> r 1365 32 complex [cytoplasm]

13347. r_1367_30_complex_formation
   KLMA_80006_folding [cell envelope] -> r 1367 30 complex [cytoplasm]

13348. r_1368_28_complex_formation
   KLMA_80006_folding [cell envelope] -> r 1368 28 complex [cytoplasm]

13349. r_1369_29_complex_formation
   KLMA_80006_folding [cell envelope] -> r 1369 29 complex [cytoplasm]

13350. r_1371_29_complex_formation
   KLMA_80006_folding [cell envelope] -> r 1371 29 complex [cytoplasm]

13351. r_1373_29_complex_formation
   KLMA_80006_folding [cell envelope] -> r 1373 29 complex [cytoplasm]

13352. r_1374_28_complex_formation
   KLMA_80006_folding [cell envelope] -> r 1374 28 complex [cytoplasm]

13353. r_1375_29_complex_formation
   KLMA_80006_folding [cell envelope] -> r 1375 29 complex [cytoplasm]

13354. r_1376_28_complex_formation
   KLMA_80006_folding [cell envelope] -> r 1376 28 complex [cytoplasm]

13355. r_1377_30_complex_formation
   KLMA_80006_folding [cell envelope] -> r 1377 30 complex [cytoplasm]

13356. r_1378_30_complex_formation
   KLMA_80006_folding [cell envelope] -> r 1378 30 complex [cytoplasm]

13357. r_1379_29_complex_formation
   KLMA_80006_folding [cell envelope] -> r 1379 29 complex [cytoplasm]

13358. r_1394_11_fwd_complex_formation
   KLMA_80006_folding [cell envelope] -> r 1394 11 fwd complex [cytoplasm]

13359. r_1394_11_rvs_complex_formation
   KLMA_80006_folding [cell envelope] -> r 1394 11 rvs complex [cytoplasm]

13360. r_1401_28_complex_formation
   KLMA_80006_folding [cell envelope] -> r 1401 28 complex [cytoplasm]

13361. r_1402_28_complex_formation
   KLMA_80006_folding [cell envelope] -> r 1402 28 complex [cytoplasm]

13362. r_1403_28_complex_formation
   KLMA_80006_folding [cell envelope] -> r 1403 28 complex [cytoplasm]

13363. r_1559_28_complex_formation
   KLMA_80006_folding [cell envelope] -> r 1559 28 complex [cytoplasm]

13364. r_1560_28_complex_formation
   KLMA_80006_folding [cell envelope] -> r 1560 28 complex [cytoplasm]

13365. KLMA_80007_Post_translation_PSTA_sec_BIP_NEFS_complex
   14 ATP [cytoplasm] + 14 H2O [cytoplasm] + KLMA 80007 translocate 3 [cytoplasm] -> 14 H+ [cytoplasm] + 14 ADP [cytoplasm] + 14 phosphate [cytoplasm] + KLMA_80007 [endoplasmic reticulum]

13366. KLMA_80007_Survaliancecplx formation of misfoled protein_Yos9p_Hrd1p_Hrd3p
   8 Ubiquitin for Transfer [cytoplasm] + KLMA_80007_misf_G5 [endoplasmic reticulum] -> 8 Ubiquitin [cytoplasm] + KLMA 80007 misf G6 [cytoplasm]

13367. KLMA 80007 mature LDSV Arf1p Sec3p Sec5p Sec6p Sec8p Sec10p Sec15p Exo70p Exo84p Sec4p Chc1p Clc1p
   H2O [cytoplasm] + GTP [cytoplasm] + KLMA 80007 mature[Golgi] [Golgi] -> H+ [cytoplasm] + phosphate [cytoplasm] + GDP [cytoplasm] + KLMA_80007_folding [cell envelope]

13368. r_1318_29_complex_formation
   KLMA_80007_folding [cell envelope] -> r 1318 29 complex [cytoplasm]

13369. r_1319_29_fwd_complex_formation
   KLMA_80007_folding [cell envelope] -> r 1319 29 fwd complex [cytoplasm]

13370. r_1319_29_rvs_complex_formation
   KLMA_80007_folding [cell envelope] -> r 1319 29 rvs complex [cytoplasm]

13371. r_1327_29_complex_formation
   KLMA_80007_folding [cell envelope] -> r 1327 29 complex [cytoplasm]

13372. r_1330_29_complex_formation
   KLMA_80007_folding [cell envelope] -> r 1330 29 complex [cytoplasm]

13373. r_1332_24_complex_formation
   KLMA_80007_folding [cell envelope] -> r 1332 24 complex [cytoplasm]

13374. r_1342_29_complex_formation
   KLMA_80007_folding [cell envelope] -> r 1342 29 complex [cytoplasm]

13375. r_1345_23_complex_formation
   KLMA_80007_folding [cell envelope] -> r 1345 23 complex [cytoplasm]

13376. r_1354_30_complex_formation
   KLMA_80007_folding [cell envelope] -> r 1354 30 complex [cytoplasm]

13377. r_1356_28_complex_formation
   KLMA_80007_folding [cell envelope] -> r 1356 28 complex [cytoplasm]

13378. r_1357_31_complex_formation
   KLMA_80007_folding [cell envelope] -> r 1357 31 complex [cytoplasm]

13379. r_1361_30_complex_formation
   KLMA_80007_folding [cell envelope] -> r 1361 30 complex [cytoplasm]

13380. r_1363_31_complex_formation
   KLMA_80007_folding [cell envelope] -> r 1363 31 complex [cytoplasm]

13381. r_1364_29_complex_formation
   KLMA_80007_folding [cell envelope] -> r 1364 29 complex [cytoplasm]

13382. r_1365_33_complex_formation
   KLMA_80007_folding [cell envelope] -> r 1365 33 complex [cytoplasm]

13383. r_1367_31_complex_formation
   KLMA_80007_folding [cell envelope] -> r 1367 31 complex [cytoplasm]

13384. r_1368_29_complex_formation
   KLMA_80007_folding [cell envelope] -> r 1368 29 complex [cytoplasm]

13385. r_1369_30_complex_formation
   KLMA_80007_folding [cell envelope] -> r 1369 30 complex [cytoplasm]

13386. r_1371_30_complex_formation
   KLMA_80007_folding [cell envelope] -> r 1371 30 complex [cytoplasm]

13387. r_1373_30_complex_formation
   KLMA_80007_folding [cell envelope] -> r 1373 30 complex [cytoplasm]

13388. r_1374_29_complex_formation
   KLMA_80007_folding [cell envelope] -> r 1374 29 complex [cytoplasm]

13389. r_1375_30_complex_formation
   KLMA_80007_folding [cell envelope] -> r 1375 30 complex [cytoplasm]

13390. r_1376_29_complex_formation
   KLMA_80007_folding [cell envelope] -> r 1376 29 complex [cytoplasm]

13391. r_1377_31_complex_formation
   KLMA_80007_folding [cell envelope] -> r 1377 31 complex [cytoplasm]

13392. r_1378_31_complex_formation
   KLMA_80007_folding [cell envelope] -> r 1378 31 complex [cytoplasm]

13393. r_1379_30_complex_formation
   KLMA_80007_folding [cell envelope] -> r 1379 30 complex [cytoplasm]

13394. r_1394_12_fwd_complex_formation
   KLMA_80007_folding [cell envelope] -> r 1394 12 fwd complex [cytoplasm]

13395. r_1394_12_rvs_complex_formation
   KLMA_80007_folding [cell envelope] -> r 1394 12 rvs complex [cytoplasm]

13396. r_1401_29_complex_formation
   KLMA_80007_folding [cell envelope] -> r 1401 29 complex [cytoplasm]

13397. r_1402_29_complex_formation
   KLMA_80007_folding [cell envelope] -> r 1402 29 complex [cytoplasm]

13398. r_1403_29_complex_formation
   KLMA_80007_folding [cell envelope] -> r 1403 29 complex [cytoplasm]

13399. r_1559_29_complex_formation
   KLMA_80007_folding [cell envelope] -> r 1559 29 complex [cytoplasm]

13400. r_1560_29_complex_formation
   KLMA_80007_folding [cell envelope] -> r 1560 29 complex [cytoplasm]

13401. KLMA_80015 Signal peptidase
   H2O [cytoplasm] + KLMA 80015 translocate 3 [cytoplasm] -> KLMA_80015 [endoplasmic reticulum] + KLMA_80015_sp [endoplasmic reticulum]

13402. KLMA_80015_ERNG_NG_OSTC_complex ER N-glycosylation
   3 Glucose(3)Mannose(9)GlucoseNAc(2)-PP-dolichol [endoplasmic reticulum] + KLMA_80015 [endoplasmic reticulum] -> 3 dolichyl phosphate[endoplasmic reticulum] + KLMA_80015_G3M9 [endoplasmic reticulum]

13403. KLMA_80015_export sp to cytosol
   KLMA_80015_sp [endoplasmic reticulum] -> KLMA 80015 sp [cytoplasm]

13404. KLMA_80015_M9_Survaliancecplx formation of misfoled protein_Yos9p_Hrd1p_Hrd3p
   8 Ubiquitin for Transfer [cytoplasm] + KLMA_80015_M9_misf_G5 [endoplasmic reticulum] -> 8 Ubiquitin [cytoplasm] + KLMA 80015 M9 misf G6 [cytoplasm]

13405. KLMA 80015 M9 ERAD sec Dsk2p Rad23p Png1p Uba1p complex
   KLMA 80015 M9 misf G6 [cytoplasm] -> 6 N-acetyl-alpha-D-glucosamine 1-phosphate [cytoplasm] + 21 D-mannose [endoplasmic reticulum] + KLMA 80015 misfolding [cytoplasm]

13406. KLMA 80015 M8 GNG G4 mature LDSV Arf1p Sec3p Sec5p Sec6p Sec8p Sec10p Sec15p Exo70p Exo84p Sec4p Chc1p Clc1p
   H2O [cytoplasm] + GTP [cytoplasm] + KLMA 80015 M8 GNG G4 mature[Golgi] [Golgi] -> H+ [cytoplasm] + phosphate [cytoplasm] + GDP [cytoplasm] + KLMA_80015_folding [cell envelope]

13407. r_1394_9_fwd_complex_formation
   KLMA_80015_folding [cell envelope] -> r 1394 9 fwd complex [cytoplasm]

13408. r_1394_9_rvs_complex_formation
   KLMA_80015_folding [cell envelope] -> r 1394 9 rvs complex [cytoplasm]

13409. r_1396_5_complex_formation
   KLMA_80015_folding [cell envelope] -> r 1396 5 complex [cytoplasm]

13410. r_1404_5_complex_formation
   KLMA_80015_folding [cell envelope] -> r 1404 5 complex [cytoplasm]

13411. KLMA_80021_Post_translation_PSTA_sec_BIP_NEFS_complex
   20 ATP [cytoplasm] + 20 H2O [cytoplasm] + KLMA 80021 translocate 3 [cytoplasm] -> 20 H+ [cytoplasm] + 20 ADP [cytoplasm] + 20 phosphate [cytoplasm] + KLMA_80021 [endoplasmic reticulum]

13412. KLMA_80021_Survaliancecplx formation of misfoled protein_Yos9p_Hrd1p_Hrd3p
   8 Ubiquitin for Transfer [cytoplasm] + KLMA_80021_misf_G5 [endoplasmic reticulum] -> 8 Ubiquitin [cytoplasm] + KLMA 80021 misf G6 [cytoplasm]

13413. KLMA 80021 mature LDSV Arf1p Sec3p Sec5p Sec6p Sec8p Sec10p Sec15p Exo70p Exo84p Sec4p Chc1p Clc1p
   H2O [cytoplasm] + GTP [cytoplasm] + KLMA 80021 mature[Golgi] [Golgi] -> H+ [cytoplasm] + phosphate [cytoplasm] + GDP [cytoplasm] + KLMA_80021_folding [cell envelope]

13414. r_1218_2_complex_formation
   KLMA_80021_folding [cell envelope] -> r 1218 2 complex [cytoplasm]

13415. r_1241_3_complex_formation
   KLMA_80021_folding [cell envelope] -> r 1241 3 complex [cytoplasm]

13416. r_1243_4_complex_formation
   KLMA_80021_folding [cell envelope] -> r 1243 4 complex [cytoplasm]

13417. r_1256_5_complex_formation
   KLMA_80021_folding [cell envelope] -> r 1256 5 complex [cytoplasm]

13418. r_1296_2_complex_formation
   KLMA_80021_folding [cell envelope] -> r 1296 2 complex [cytoplasm]

13419. r_1297_4_complex_formation
   KLMA_80021_folding [cell envelope] -> r 1297 4 complex [cytoplasm]

13420. Importing KLMA_80028 into m
   KLMA 80028 peptide [cytoplasm] -> KLMA 80028 peptide [mitochondrion]

13421. export KLMA_80028 subunit from m
   KLMA 80028 subunit [mitochondrion] -> KLMA 80028 subunit [cytoplasm]

13422. KLMA_80037 Signal peptidase
   H2O [cytoplasm] + KLMA 80037 translocate 3 [cytoplasm] -> KLMA_80037 [endoplasmic reticulum] + KLMA_80037_sp [endoplasmic reticulum]

13423. KLMA_80037_OG_EROG_Pmt2p_Pmt5p_Pmt1p_Pmt6p_Pmt4p_Pmt3p_complex ER O-glycosylation
   2 dolichyl D-mannosyl phosphate [endoplasmic reticulum] + KLMA_80037 [endoplasmic reticulum] -> 2 dolichyl phosphate[endoplasmic reticulum] + KLMA_80037_OG_M1 [endoplasmic reticulum]

13424. KLMA_80037_OG_M1_ERNG_NG_OSTC_complex ER N-glycosylation
   5 Glucose(3)Mannose(9)GlucoseNAc(2)-PP-dolichol [endoplasmic reticulum] + KLMA_80037_OG_M1 [endoplasmic reticulum] -> 5 dolichyl phosphate[endoplasmic reticulum] + KLMA_80037_OG_M1_G3M9 [endoplasmic reticulum]

13425. KLMA_80037_export sp to cytosol
   KLMA_80037_sp [endoplasmic reticulum] -> KLMA 80037 sp [cytoplasm]

13426. KLMA 80037 OG M1 M9 ERADM sec Sbh1p Sss1p Ssh1p Cdc48p Ubx2p Ufd1p Npl4p complex
   8 Ubiquitin for Transfer [cytoplasm] + KLMA_80037_OG_M1_M9_misf_G5 [endoplasmic reticulum] -> 8 Ubiquitin [cytoplasm] + KLMA 80037 OG M1 M9 misf G6 [cytoplasm]

13427. KLMA 80037 OG M1 M9 ERAD sec Dsk2p Rad23p Png1p Uba1p complex
   KLMA 80037 OG M1 M9 misf G6 [cytoplasm] -> 10 N-acetyl-alpha-D-glucosamine 1-phosphate [cytoplasm] + 37 D-mannose [endoplasmic reticulum] + KLMA 80037 misfolding [cytoplasm]

13428. KLMA 80037 OG M1 M8 GNG G4 GOG G2 mature GLER COPI formation Arf1p Gea1p Gea2p Rer1p Erd2p Cop1p Sec26p Sec27p Sec21p Ret2p Sec28p Ret3p
   2 H2O [cytoplasm] + 2 GTP [cytoplasm] + KLMA 80037 OG M1 M8 GNG G4 GOG G2 mature[Golgi] [Golgi] -> 2 H+ [cytoplasm] + 2 phosphate [cytoplasm] + 2 GDP [cytoplasm] + KLMA 80037 OG M1 M8 GNG G4 GOG G2 mature COPI G1 [cytoplasm]

13429. KLMA 80037 OG M1 M8 GNG G4 GOG G2 mature GLER COPI uncoating and fission Rer1p Ret2p Cop1p Sec27p Sec21p Bet1p
   KLMA 80037 OG M1 M8 GNG G4 GOG G2 mature COPI G1 [cytoplasm] -> KLMA_80037_mature [endoplasmic reticulum]

13430. KLMA_80037_OG_M1_M8_GNG_G4_GOG_G2_mature_GLER3_final demand
   KLMA_80037_mature [endoplasmic reticulum] -> KLMA_80037_folding [endoplasmic reticulum membrane]

13431. r_0866_fwd_complex_formation
   KLMA_80037_folding [endoplasmic reticulum membrane] -> r 0866 fwd complex [cytoplasm]

13432. r_0866_rvs_complex_formation
   KLMA_80037_folding [endoplasmic reticulum membrane] -> r 0866 rvs complex [cytoplasm]

13433. KLMA_80045 Signal peptidase
   H2O [cytoplasm] + KLMA 80045 translocate 3 [cytoplasm] -> KLMA_80045 [endoplasmic reticulum] + KLMA_80045_sp [endoplasmic reticulum]

13434. KLMA_80045_export sp to cytosol
   KLMA_80045_sp [endoplasmic reticulum] -> KLMA 80045 sp [cytoplasm]

13435. KLMA_80045_Survaliancecplx formation of misfoled protein_Yos9p_Hrd1p_Hrd3p
   8 Ubiquitin for Transfer [cytoplasm] + KLMA_80045_misf_G5 [endoplasmic reticulum] -> 8 Ubiquitin [cytoplasm] + KLMA 80045 misf G6 [cytoplasm]

13436. KLMA 80045 mature GLER COPI formation Arf1p Gea1p Gea2p Rer1p Erd2p Cop1p Sec26p Sec27p Sec21p Ret2p Sec28p Ret3p
   2 H2O [cytoplasm] + 2 GTP [cytoplasm] + KLMA 80045 mature[Golgi] [Golgi] -> 2 H+ [cytoplasm] + 2 phosphate [cytoplasm] + 2 GDP [cytoplasm] + KLMA 80045 mature COPI G1 [cytoplasm]

13437. KLMA 80045 mature GLER COPI uncoating and fission Rer1p Ret2p Cop1p Sec27p Sec21p Bet1p
   KLMA 80045 mature COPI G1 [cytoplasm] -> KLMA_80045_mature [endoplasmic reticulum]

13438. KLMA_80049 Signal peptidase
   H2O [cytoplasm] + KLMA 80049 translocate 3 [cytoplasm] -> KLMA_80049 [endoplasmic reticulum] + KLMA_80049_sp [endoplasmic reticulum]

13439. KLMA_80049_ERNG_NG_OSTC_complex ER N-glycosylation
   3 Glucose(3)Mannose(9)GlucoseNAc(2)-PP-dolichol [endoplasmic reticulum] + KLMA_80049 [endoplasmic reticulum] -> 3 dolichyl phosphate[endoplasmic reticulum] + KLMA_80049_G3M9 [endoplasmic reticulum]

13440. KLMA_80049_export sp to cytosol
   KLMA_80049_sp [endoplasmic reticulum] -> KLMA 80049 sp [cytoplasm]

13441. KLMA 80049 M9 ERADM sec Sbh1p Sss1p Ssh1p Cdc48p Ubx2p Ufd1p Npl4p complex
   8 Ubiquitin for Transfer [cytoplasm] + KLMA_80049_M9_misf_G5 [endoplasmic reticulum] -> 8 Ubiquitin [cytoplasm] + KLMA 80049 M9 misf G6 [cytoplasm]

13442. KLMA 80049 M9 ERAD sec Dsk2p Rad23p Png1p Uba1p complex
   KLMA 80049 M9 misf G6 [cytoplasm] -> 6 N-acetyl-alpha-D-glucosamine 1-phosphate [cytoplasm] + 21 D-mannose [endoplasmic reticulum] + KLMA 80049 misfolding [cytoplasm]

13443. KLMA 80049 M8 GNG G4 mature GLER COPI formation Arf1p Gea1p Gea2p Rer1p Erd2p Cop1p Sec26p Sec27p Sec21p Ret2p Sec28p Ret3p
   2 H2O [cytoplasm] + 2 GTP [cytoplasm] + KLMA 80049 M8 GNG G4 mature[Golgi] [Golgi] -> 2 H+ [cytoplasm] + 2 phosphate [cytoplasm] + 2 GDP [cytoplasm] + KLMA 80049 M8 GNG G4 mature COPI G1 [cytoplasm]

13444. KLMA 80049 M8 GNG G4 mature GLER COPI uncoating and fission Rer1p Ret2p Cop1p Sec27p Sec21p Bet1p
   KLMA 80049 M8 GNG G4 mature COPI G1 [cytoplasm] -> KLMA_80049_mature [endoplasmic reticulum]

13445. KLMA_80054_Post_translation_PSTA_sec_BIP_NEFS_complex
   14 ATP [cytoplasm] + 14 H2O [cytoplasm] + KLMA 80054 translocate 3 [cytoplasm] -> 14 H+ [cytoplasm] + 14 ADP [cytoplasm] + 14 phosphate [cytoplasm] + KLMA_80054 [endoplasmic reticulum]

13446. KLMA_80054_Survaliancecplx formation of misfoled protein_Yos9p_Hrd1p_Hrd3p
   8 Ubiquitin for Transfer [cytoplasm] + KLMA_80054_misf_G5 [endoplasmic reticulum] -> 8 Ubiquitin [cytoplasm] + KLMA 80054 misf G6 [cytoplasm]

13447. KLMA 80054 mature LDSV Arf1p Sec3p Sec5p Sec6p Sec8p Sec10p Sec15p Exo70p Exo84p Sec4p Chc1p Clc1p
   H2O [cytoplasm] + GTP [cytoplasm] + KLMA 80054 mature[Golgi] [Golgi] -> H+ [cytoplasm] + phosphate [cytoplasm] + GDP [cytoplasm] + KLMA_80054_folding [cell envelope]

13448. r_1318_16_complex_formation
   KLMA_80054_folding [cell envelope] -> r 1318 16 complex [cytoplasm]

13449. r_1319_16_fwd_complex_formation
   KLMA_80054_folding [cell envelope] -> r 1319 16 fwd complex [cytoplasm]

13450. r_1319_16_rvs_complex_formation
   KLMA_80054_folding [cell envelope] -> r 1319 16 rvs complex [cytoplasm]

13451. r_1322_8_complex_formation
   KLMA_80054_folding [cell envelope] -> r 1322 8 complex [cytoplasm]

13452. r_1327_16_complex_formation
   KLMA_80054_folding [cell envelope] -> r 1327 16 complex [cytoplasm]

13453. r_1330_16_complex_formation
   KLMA_80054_folding [cell envelope] -> r 1330 16 complex [cytoplasm]

13454. r_1332_11_complex_formation
   KLMA_80054_folding [cell envelope] -> r 1332 11 complex [cytoplasm]

13455. r_1340_8_complex_formation
   KLMA_80054_folding [cell envelope] -> r 1340 8 complex [cytoplasm]

13456. r_1342_16_complex_formation
   KLMA_80054_folding [cell envelope] -> r 1342 16 complex [cytoplasm]

13457. r_1345_11_complex_formation
   KLMA_80054_folding [cell envelope] -> r 1345 11 complex [cytoplasm]

13458. r_1346_5_fwd_complex_formation
   KLMA_80054_folding [cell envelope] -> r 1346 5 fwd complex [cytoplasm]

13459. r_1346_5_rvs_complex_formation
   KLMA_80054_folding [cell envelope] -> r 1346 5 rvs complex [cytoplasm]

13460. r_1354_16_complex_formation
   KLMA_80054_folding [cell envelope] -> r 1354 16 complex [cytoplasm]

13461. r_1356_14_complex_formation
   KLMA_80054_folding [cell envelope] -> r 1356 14 complex [cytoplasm]

13462. r_1357_17_complex_formation
   KLMA_80054_folding [cell envelope] -> r 1357 17 complex [cytoplasm]

13463. r_1359_8_complex_formation
   KLMA_80054_folding [cell envelope] -> r 1359 8 complex [cytoplasm]

13464. r_1361_16_complex_formation
   KLMA_80054_folding [cell envelope] -> r 1361 16 complex [cytoplasm]

13465. r_1362_11_complex_formation
   KLMA_80054_folding [cell envelope] -> r 1362 11 complex [cytoplasm]

13466. r_1363_17_complex_formation
   KLMA_80054_folding [cell envelope] -> r 1363 17 complex [cytoplasm]

13467. r_1364_16_complex_formation
   KLMA_80054_folding [cell envelope] -> r 1364 16 complex [cytoplasm]

13468. r_1365_16_complex_formation
   KLMA_80054_folding [cell envelope] -> r 1365 16 complex [cytoplasm]

13469. r_1367_17_complex_formation
   KLMA_80054_folding [cell envelope] -> r 1367 17 complex [cytoplasm]

13470. r_1368_14_complex_formation
   KLMA_80054_folding [cell envelope] -> r 1368 14 complex [cytoplasm]

13471. r_1369_16_complex_formation
   KLMA_80054_folding [cell envelope] -> r 1369 16 complex [cytoplasm]

13472. r_1370_8_complex_formation
   KLMA_80054_folding [cell envelope] -> r 1370 8 complex [cytoplasm]

13473. r_1371_16_complex_formation
   KLMA_80054_folding [cell envelope] -> r 1371 16 complex [cytoplasm]

13474. r_1373_16_complex_formation
   KLMA_80054_folding [cell envelope] -> r 1373 16 complex [cytoplasm]

13475. r_1374_16_complex_formation
   KLMA_80054_folding [cell envelope] -> r 1374 16 complex [cytoplasm]

13476. r_1375_16_complex_formation
   KLMA_80054_folding [cell envelope] -> r 1375 16 complex [cytoplasm]

13477. r_1376_16_complex_formation
   KLMA_80054_folding [cell envelope] -> r 1376 16 complex [cytoplasm]

13478. r_1377_17_complex_formation
   KLMA_80054_folding [cell envelope] -> r 1377 17 complex [cytoplasm]

13479. r_1378_17_complex_formation
   KLMA_80054_folding [cell envelope] -> r 1378 17 complex [cytoplasm]

13480. r_1379_16_complex_formation
   KLMA_80054_folding [cell envelope] -> r 1379 16 complex [cytoplasm]

13481. r_1401_16_complex_formation
   KLMA_80054_folding [cell envelope] -> r 1401 16 complex [cytoplasm]

13482. r_1402_16_complex_formation
   KLMA_80054_folding [cell envelope] -> r 1402 16 complex [cytoplasm]

13483. r_1403_16_complex_formation
   KLMA_80054_folding [cell envelope] -> r 1403 16 complex [cytoplasm]

13484. r_1420_4_fwd_complex_formation
   KLMA_80054_folding [cell envelope] -> r 1420 4 fwd complex [cytoplasm]

13485. r_1420_4_rvs_complex_formation
   KLMA_80054_folding [cell envelope] -> r 1420 4 rvs complex [cytoplasm]

13486. r_1422_4_fwd_complex_formation
   KLMA_80054_folding [cell envelope] -> r 1422 4 fwd complex [cytoplasm]

13487. r_1422_4_rvs_complex_formation
   KLMA_80054_folding [cell envelope] -> r 1422 4 rvs complex [cytoplasm]

13488. r_1451_7_fwd_complex_formation
   KLMA_80054_folding [cell envelope] -> r 1451 7 fwd complex [cytoplasm]

13489. r_1451_7_rvs_complex_formation
   KLMA_80054_folding [cell envelope] -> r 1451 7 rvs complex [cytoplasm]

13490. r_1453_7_fwd_complex_formation
   KLMA_80054_folding [cell envelope] -> r 1453 7 fwd complex [cytoplasm]

13491. r_1453_7_rvs_complex_formation
   KLMA_80054_folding [cell envelope] -> r 1453 7 rvs complex [cytoplasm]

13492. r_1458_7_fwd_complex_formation
   KLMA_80054_folding [cell envelope] -> r 1458 7 fwd complex [cytoplasm]

13493. r_1458_7_rvs_complex_formation
   KLMA_80054_folding [cell envelope] -> r 1458 7 rvs complex [cytoplasm]

13494. r_1462_5_fwd_complex_formation
   KLMA_80054_folding [cell envelope] -> r 1462 5 fwd complex [cytoplasm]

13495. r_1462_5_rvs_complex_formation
   KLMA_80054_folding [cell envelope] -> r 1462 5 rvs complex [cytoplasm]

13496. r_1463_5_fwd_complex_formation
   KLMA_80054_folding [cell envelope] -> r 1463 5 fwd complex [cytoplasm]

13497. r_1463_5_rvs_complex_formation
   KLMA_80054_folding [cell envelope] -> r 1463 5 rvs complex [cytoplasm]

13498. KLMA_80062 Signal peptidase
   H2O [cytoplasm] + KLMA 80062 translocate 3 [cytoplasm] -> KLMA_80062 [endoplasmic reticulum] + KLMA_80062_sp [endoplasmic reticulum]

13499. KLMA_80062_ERNG_NG_OSTC_complex ER N-glycosylation
   Glucose(3)Mannose(9)GlucoseNAc(2)-PP-dolichol [endoplasmic reticulum] + KLMA_80062 [endoplasmic reticulum] -> dolichyl phosphate[endoplasmic reticulum] + KLMA_80062_G3M9 [endoplasmic reticulum]

13500. KLMA_80062_export sp to cytosol
   KLMA_80062_sp [endoplasmic reticulum] -> KLMA 80062 sp [cytoplasm]

13501. KLMA 80062 M9 ERADM sec Sbh1p Sss1p Ssh1p Cdc48p Ubx2p Ufd1p Npl4p complex
   8 Ubiquitin for Transfer [cytoplasm] + KLMA_80062_M9_misf_G5 [endoplasmic reticulum] -> 8 Ubiquitin [cytoplasm] + KLMA 80062 M9 misf G6 [cytoplasm]

13502. KLMA 80062 M9 ERAD sec Dsk2p Rad23p Png1p Uba1p complex
   KLMA 80062 M9 misf G6 [cytoplasm] -> 2 N-acetyl-alpha-D-glucosamine 1-phosphate [cytoplasm] + 7 D-mannose [endoplasmic reticulum] + KLMA 80062 misfolding [cytoplasm]

13503. KLMA 80062 M8 GNG G4 mature GLER COPI formation Arf1p Gea1p Gea2p Rer1p Erd2p Cop1p Sec26p Sec27p Sec21p Ret2p Sec28p Ret3p
   2 H2O [cytoplasm] + 2 GTP [cytoplasm] + KLMA 80062 M8 GNG G4 mature[Golgi] [Golgi] -> 2 H+ [cytoplasm] + 2 phosphate [cytoplasm] + 2 GDP [cytoplasm] + KLMA 80062 M8 GNG G4 mature COPI G1 [cytoplasm]

13504. KLMA 80062 M8 GNG G4 mature GLER COPI uncoating and fission Rer1p Ret2p Cop1p Sec27p Sec21p Bet1p
   KLMA 80062 M8 GNG G4 mature COPI G1 [cytoplasm] -> KLMA_80062_mature [endoplasmic reticulum]

13505. KLMA_80063 Signal peptidase
   H2O [cytoplasm] + KLMA 80063 translocate 3 [cytoplasm] -> KLMA_80063 [endoplasmic reticulum] + KLMA_80063_sp [endoplasmic reticulum]

13506. KLMA_80063_OG_EROG_Pmt2p_Pmt5p_Pmt1p_Pmt6p_Pmt4p_Pmt3p_complex ER O-glycosylation
   dolichyl D-mannosyl phosphate [endoplasmic reticulum] + KLMA_80063 [endoplasmic reticulum] -> dolichyl phosphate[endoplasmic reticulum] + KLMA_80063_OG_M1 [endoplasmic reticulum]

13507. KLMA_80063_export sp to cytosol
   KLMA_80063_sp [endoplasmic reticulum] -> KLMA 80063 sp [cytoplasm]

13508. KLMA 80063 OG M1 ERADM sec Sbh1p Sss1p Ssh1p Cdc48p Ubx2p Ufd1p Npl4p complex
   8 Ubiquitin for Transfer [cytoplasm] + KLMA_80063_OG_M1_misf_G5 [endoplasmic reticulum] -> 8 Ubiquitin [cytoplasm] + KLMA 80063 OG M1 misf G6 [cytoplasm]

13509. KLMA 80063 OG M1 ERAD sec Dsk2p Rad23p Png1p Uba1p complex
   KLMA 80063 OG M1 misf G6 [cytoplasm] -> D-mannose [endoplasmic reticulum] + KLMA 80063 misfolding [cytoplasm]

13510. KLMA 80063 OG M1 GOG G2 mature GLER COPI formation Arf1p Gea1p Gea2p Rer1p Erd2p Cop1p Sec26p Sec27p Sec21p Ret2p Sec28p Ret3p
   2 H2O [cytoplasm] + 2 GTP [cytoplasm] + KLMA 80063 OG M1 GOG G2 mature[Golgi] [Golgi] -> 2 H+ [cytoplasm] + 2 phosphate [cytoplasm] + 2 GDP [cytoplasm] + KLMA 80063 OG M1 GOG G2 mature COPI G1 [cytoplasm]

13511. KLMA 80063 OG M1 GOG G2 mature GLER COPI uncoating and fission Rer1p Ret2p Cop1p Sec27p Sec21p Bet1p
   KLMA 80063 OG M1 GOG G2 mature COPI G1 [cytoplasm] -> KLMA_80063_mature [endoplasmic reticulum]

13512. KLMA_80064 Signal peptidase
   H2O [cytoplasm] + KLMA 80064 translocate 3 [cytoplasm] -> KLMA_80064 [endoplasmic reticulum] + KLMA_80064_sp [endoplasmic reticulum]

13513. KLMA_80064_ERNG_NG_OSTC_complex ER N-glycosylation
   Glucose(3)Mannose(9)GlucoseNAc(2)-PP-dolichol [endoplasmic reticulum] + KLMA_80064 [endoplasmic reticulum] -> dolichyl phosphate[endoplasmic reticulum] + KLMA_80064_G3M9 [endoplasmic reticulum]

13514. KLMA_80064_export sp to cytosol
   KLMA_80064_sp [endoplasmic reticulum] -> KLMA 80064 sp [cytoplasm]

13515. KLMA 80064 M9 ERADM sec Sbh1p Sss1p Ssh1p Cdc48p Ubx2p Ufd1p Npl4p complex
   8 Ubiquitin for Transfer [cytoplasm] + KLMA_80064_M9_misf_G5 [endoplasmic reticulum] -> 8 Ubiquitin [cytoplasm] + KLMA 80064 M9 misf G6 [cytoplasm]

13516. KLMA 80064 M9 ERAD sec Dsk2p Rad23p Png1p Uba1p complex
   KLMA 80064 M9 misf G6 [cytoplasm] -> 2 N-acetyl-alpha-D-glucosamine 1-phosphate [cytoplasm] + 7 D-mannose [endoplasmic reticulum] + KLMA 80064 misfolding [cytoplasm]

13517. KLMA 80064 M8 GNG G4 mature GLER COPI formation Arf1p Gea1p Gea2p Rer1p Erd2p Cop1p Sec26p Sec27p Sec21p Ret2p Sec28p Ret3p
   2 H2O [cytoplasm] + 2 GTP [cytoplasm] + KLMA 80064 M8 GNG G4 mature[Golgi] [Golgi] -> 2 H+ [cytoplasm] + 2 phosphate [cytoplasm] + 2 GDP [cytoplasm] + KLMA 80064 M8 GNG G4 mature COPI G1 [cytoplasm]

13518. KLMA 80064 M8 GNG G4 mature GLER COPI uncoating and fission Rer1p Ret2p Cop1p Sec27p Sec21p Bet1p
   KLMA 80064 M8 GNG G4 mature COPI G1 [cytoplasm] -> KLMA_80064_mature [endoplasmic reticulum]

13519. KLMA_80068_Post_translation_PSTA_sec_BIP_NEFS_complex
   8 ATP [cytoplasm] + 8 H2O [cytoplasm] + KLMA 80068 translocate 3 [cytoplasm] -> 8 H+ [cytoplasm] + 8 ADP [cytoplasm] + 8 phosphate [cytoplasm] + KLMA_80068 [endoplasmic reticulum]

13520. KLMA_80068_Survaliancecplx formation of misfoled protein_Yos9p_Hrd1p_Hrd3p
   8 Ubiquitin for Transfer [cytoplasm] + KLMA_80068_misf_G5 [endoplasmic reticulum] -> 8 Ubiquitin [cytoplasm] + KLMA 80068 misf G6 [cytoplasm]

13521. KLMA 80068 mature LDSV Arf1p Sec3p Sec5p Sec6p Sec8p Sec10p Sec15p Exo70p Exo84p Sec4p Chc1p Clc1p
   H2O [cytoplasm] + GTP [cytoplasm] + KLMA 80068 mature[Golgi] [Golgi] -> H+ [cytoplasm] + phosphate [cytoplasm] + GDP [cytoplasm] + KLMA_80068_folding [cell envelope]

13522. r_1405_10_fwd_complex_formation
   KLMA_80068_folding [cell envelope] -> r 1405 10 fwd complex [cytoplasm]

13523. r_1405_10_rvs_complex_formation
   KLMA_80068_folding [cell envelope] -> r 1405 10 rvs complex [cytoplasm]

13524. r_1407_10_fwd_complex_formation
   KLMA_80068_folding [cell envelope] -> r 1407 10 fwd complex [cytoplasm]

13525. r_1407_10_rvs_complex_formation
   KLMA_80068_folding [cell envelope] -> r 1407 10 rvs complex [cytoplasm]

13526. r_1408_8_fwd_complex_formation
   KLMA_80068_folding [cell envelope] -> r 1408 8 fwd complex [cytoplasm]

13527. r_1408_8_rvs_complex_formation
   KLMA_80068_folding [cell envelope] -> r 1408 8 rvs complex [cytoplasm]

13528. r_1409_10_fwd_complex_formation
   KLMA_80068_folding [cell envelope] -> r 1409 10 fwd complex [cytoplasm]

13529. r_1409_10_rvs_complex_formation
   KLMA_80068_folding [cell envelope] -> r 1409 10 rvs complex [cytoplasm]

13530. r_1412_8_fwd_complex_formation
   KLMA_80068_folding [cell envelope] -> r 1412 8 fwd complex [cytoplasm]

13531. r_1412_8_rvs_complex_formation
   KLMA_80068_folding [cell envelope] -> r 1412 8 rvs complex [cytoplasm]

13532. r_1413_8_fwd_complex_formation
   KLMA_80068_folding [cell envelope] -> r 1413 8 fwd complex [cytoplasm]

13533. r_1413_8_rvs_complex_formation
   KLMA_80068_folding [cell envelope] -> r 1413 8 rvs complex [cytoplasm]

13534. r_1416_8_fwd_complex_formation
   KLMA_80068_folding [cell envelope] -> r 1416 8 fwd complex [cytoplasm]

13535. r_1416_8_rvs_complex_formation
   KLMA_80068_folding [cell envelope] -> r 1416 8 rvs complex [cytoplasm]

13536. r_1423_11_fwd_complex_formation
   KLMA_80068_folding [cell envelope] -> r 1423 11 fwd complex [cytoplasm]

13537. r_1423_11_rvs_complex_formation
   KLMA_80068_folding [cell envelope] -> r 1423 11 rvs complex [cytoplasm]

13538. r_1428_5_fwd_complex_formation
   KLMA_80068_folding [cell envelope] -> r 1428 5 fwd complex [cytoplasm]

13539. r_1428_5_rvs_complex_formation
   KLMA_80068_folding [cell envelope] -> r 1428 5 rvs complex [cytoplasm]

13540. r_1429_8_fwd_complex_formation
   KLMA_80068_folding [cell envelope] -> r 1429 8 fwd complex [cytoplasm]

13541. r_1429_8_rvs_complex_formation
   KLMA_80068_folding [cell envelope] -> r 1429 8 rvs complex [cytoplasm]

13542. r_1430_10_fwd_complex_formation
   KLMA_80068_folding [cell envelope] -> r 1430 10 fwd complex [cytoplasm]

13543. r_1430_10_rvs_complex_formation
   KLMA_80068_folding [cell envelope] -> r 1430 10 rvs complex [cytoplasm]

13544. r_1431_10_fwd_complex_formation
   KLMA_80068_folding [cell envelope] -> r 1431 10 fwd complex [cytoplasm]

13545. r_1431_10_rvs_complex_formation
   KLMA_80068_folding [cell envelope] -> r 1431 10 rvs complex [cytoplasm]

13546. r_1433_9_fwd_complex_formation
   KLMA_80068_folding [cell envelope] -> r 1433 9 fwd complex [cytoplasm]

13547. r_1433_9_rvs_complex_formation
   KLMA_80068_folding [cell envelope] -> r 1433 9 rvs complex [cytoplasm]

13548. r_1437_9_fwd_complex_formation
   KLMA_80068_folding [cell envelope] -> r 1437 9 fwd complex [cytoplasm]

13549. r_1437_9_rvs_complex_formation
   KLMA_80068_folding [cell envelope] -> r 1437 9 rvs complex [cytoplasm]

13550. r_1438_5_fwd_complex_formation
   KLMA_80068_folding [cell envelope] -> r 1438 5 fwd complex [cytoplasm]

13551. r_1438_5_rvs_complex_formation
   KLMA_80068_folding [cell envelope] -> r 1438 5 rvs complex [cytoplasm]

13552. r_1439_4_fwd_complex_formation
   KLMA_80068_folding [cell envelope] -> r 1439 4 fwd complex [cytoplasm]

13553. r_1439_4_rvs_complex_formation
   KLMA_80068_folding [cell envelope] -> r 1439 4 rvs complex [cytoplasm]

13554. r_1440_4_fwd_complex_formation
   KLMA_80068_folding [cell envelope] -> r 1440 4 fwd complex [cytoplasm]

13555. r_1440_4_rvs_complex_formation
   KLMA_80068_folding [cell envelope] -> r 1440 4 rvs complex [cytoplasm]

13556. r_1442_10_fwd_complex_formation
   KLMA_80068_folding [cell envelope] -> r 1442 10 fwd complex [cytoplasm]

13557. r_1442_10_rvs_complex_formation
   KLMA_80068_folding [cell envelope] -> r 1442 10 rvs complex [cytoplasm]

13558. r_1450_3_fwd_complex_formation
   KLMA_80068_folding [cell envelope] -> r 1450 3 fwd complex [cytoplasm]

13559. r_1450_3_rvs_complex_formation
   KLMA_80068_folding [cell envelope] -> r 1450 3 rvs complex [cytoplasm]

13560. r_1452_26_fwd_complex_formation
   KLMA_80068_folding [cell envelope] -> r 1452 26 fwd complex [cytoplasm]

13561. r_1452_26_rvs_complex_formation
   KLMA_80068_folding [cell envelope] -> r 1452 26 rvs complex [cytoplasm]

13562. r_1455_22_fwd_complex_formation
   KLMA_80068_folding [cell envelope] -> r 1455 22 fwd complex [cytoplasm]

13563. r_1455_22_rvs_complex_formation
   KLMA_80068_folding [cell envelope] -> r 1455 22 rvs complex [cytoplasm]

13564. r_1460_30_fwd_complex_formation
   KLMA_80068_folding [cell envelope] -> r 1460 30 fwd complex [cytoplasm]

13565. r_1460_30_rvs_complex_formation
   KLMA_80068_folding [cell envelope] -> r 1460 30 rvs complex [cytoplasm]

13566. r_1464_31_fwd_complex_formation
   KLMA_80068_folding [cell envelope] -> r 1464 31 fwd complex [cytoplasm]

13567. r_1464_31_rvs_complex_formation
   KLMA_80068_folding [cell envelope] -> r 1464 31 rvs complex [cytoplasm]

13568. r_1466_10_fwd_complex_formation
   KLMA_80068_folding [cell envelope] -> r 1466 10 fwd complex [cytoplasm]

13569. r_1466_10_rvs_complex_formation
   KLMA_80068_folding [cell envelope] -> r 1466 10 rvs complex [cytoplasm]

13570. r_1467_23_fwd_complex_formation
   KLMA_80068_folding [cell envelope] -> r 1467 23 fwd complex [cytoplasm]

13571. r_1467_23_rvs_complex_formation
   KLMA_80068_folding [cell envelope] -> r 1467 23 rvs complex [cytoplasm]

13572. KLMA_80071 Signal peptidase
   H2O [cytoplasm] + KLMA 80071 translocate 3 [cytoplasm] -> KLMA_80071 [endoplasmic reticulum] + KLMA_80071_sp [endoplasmic reticulum]

13573. KLMA_80071_OG_EROG_Pmt2p_Pmt5p_Pmt1p_Pmt6p_Pmt4p_Pmt3p_complex ER O-glycosylation
   2 dolichyl D-mannosyl phosphate [endoplasmic reticulum] + KLMA_80071 [endoplasmic reticulum] -> 2 dolichyl phosphate[endoplasmic reticulum] + KLMA_80071_OG_M1 [endoplasmic reticulum]

13574. KLMA_80071_OG_M1_ERNG_NG_OSTC_complex ER N-glycosylation
   5 Glucose(3)Mannose(9)GlucoseNAc(2)-PP-dolichol [endoplasmic reticulum] + KLMA_80071_OG_M1 [endoplasmic reticulum] -> 5 dolichyl phosphate[endoplasmic reticulum] + KLMA_80071_OG_M1_G3M9 [endoplasmic reticulum]

13575. KLMA_80071_export sp to cytosol
   KLMA_80071_sp [endoplasmic reticulum] -> KLMA 80071 sp [cytoplasm]

13576. KLMA_80071_OG_M1_M9_Survaliancecplx formation of misfoled protein_Yos9p_Hrd1p_Hrd3p
   8 Ubiquitin for Transfer [cytoplasm] + KLMA_80071_OG_M1_M9_misf_G5 [endoplasmic reticulum] -> 8 Ubiquitin [cytoplasm] + KLMA 80071 OG M1 M9 misf G6 [cytoplasm]

13577. KLMA 80071 OG M1 M9 ERAD sec Dsk2p Rad23p Png1p Uba1p complex
   KLMA 80071 OG M1 M9 misf G6 [cytoplasm] -> 10 N-acetyl-alpha-D-glucosamine 1-phosphate [cytoplasm] + 37 D-mannose [endoplasmic reticulum] + KLMA 80071 misfolding [cytoplasm]

13578. KLMA 80071 OG M1 M8 GNG G4 GOG G2 mature LDSV Arf1p Sec3p Sec5p Sec6p Sec8p Sec10p Sec15p Exo70p Exo84p Sec4p Chc1p Clc1p
   H2O [cytoplasm] + GTP [cytoplasm] + KLMA 80071 OG M1 M8 GNG G4 GOG G2 mature[Golgi] [Golgi] -> H+ [cytoplasm] + phosphate [cytoplasm] + GDP [cytoplasm] + KLMA_80071_folding [cell envelope]

13579. r_1415_8_fwd_complex_formation
   KLMA_80071_folding [cell envelope] -> r 1415 8 fwd complex [cytoplasm]

13580. r_1415_8_rvs_complex_formation
   KLMA_80071_folding [cell envelope] -> r 1415 8 rvs complex [cytoplasm]

13581. r_1425_5_fwd_complex_formation
   KLMA_80071_folding [cell envelope] -> r 1425 5 fwd complex [cytoplasm]

13582. r_1425_5_rvs_complex_formation
   KLMA_80071_folding [cell envelope] -> r 1425 5 rvs complex [cytoplasm]

13583. r_1435_8_fwd_complex_formation
   KLMA_80071_folding [cell envelope] -> r 1435 8 fwd complex [cytoplasm]

13584. r_1435_8_rvs_complex_formation
   KLMA_80071_folding [cell envelope] -> r 1435 8 rvs complex [cytoplasm]

13585. r_1436_8_fwd_complex_formation
   KLMA_80071_folding [cell envelope] -> r 1436 8 fwd complex [cytoplasm]

13586. r_1436_8_rvs_complex_formation
   KLMA_80071_folding [cell envelope] -> r 1436 8 rvs complex [cytoplasm]

13587. r_1441_8_fwd_complex_formation
   KLMA_80071_folding [cell envelope] -> r 1441 8 fwd complex [cytoplasm]

13588. r_1441_8_rvs_complex_formation
   KLMA_80071_folding [cell envelope] -> r 1441 8 rvs complex [cytoplasm]

13589. r_1452_5_fwd_complex_formation
   KLMA_80071_folding [cell envelope] -> r 1452 5 fwd complex [cytoplasm]

13590. r_1452_5_rvs_complex_formation
   KLMA_80071_folding [cell envelope] -> r 1452 5 rvs complex [cytoplasm]

13591. r_1453_8_fwd_complex_formation
   KLMA_80071_folding [cell envelope] -> r 1453 8 fwd complex [cytoplasm]

13592. r_1453_8_rvs_complex_formation
   KLMA_80071_folding [cell envelope] -> r 1453 8 rvs complex [cytoplasm]

13593. r_1455_4_fwd_complex_formation
   KLMA_80071_folding [cell envelope] -> r 1455 4 fwd complex [cytoplasm]

13594. r_1455_4_rvs_complex_formation
   KLMA_80071_folding [cell envelope] -> r 1455 4 rvs complex [cytoplasm]

13595. r_1457_4_fwd_complex_formation
   KLMA_80071_folding [cell envelope] -> r 1457 4 fwd complex [cytoplasm]

13596. r_1457_4_rvs_complex_formation
   KLMA_80071_folding [cell envelope] -> r 1457 4 rvs complex [cytoplasm]

13597. r_1458_8_fwd_complex_formation
   KLMA_80071_folding [cell envelope] -> r 1458 8 fwd complex [cytoplasm]

13598. r_1458_8_rvs_complex_formation
   KLMA_80071_folding [cell envelope] -> r 1458 8 rvs complex [cytoplasm]

13599. r_1459_8_fwd_complex_formation
   KLMA_80071_folding [cell envelope] -> r 1459 8 fwd complex [cytoplasm]

13600. r_1459_8_rvs_complex_formation
   KLMA_80071_folding [cell envelope] -> r 1459 8 rvs complex [cytoplasm]

13601. r_1460_9_fwd_complex_formation
   KLMA_80071_folding [cell envelope] -> r 1460 9 fwd complex [cytoplasm]

13602. r_1460_9_rvs_complex_formation
   KLMA_80071_folding [cell envelope] -> r 1460 9 rvs complex [cytoplasm]

13603. r_1464_9_fwd_complex_formation
   KLMA_80071_folding [cell envelope] -> r 1464 9 fwd complex [cytoplasm]

13604. r_1464_9_rvs_complex_formation
   KLMA_80071_folding [cell envelope] -> r 1464 9 rvs complex [cytoplasm]

13605. r_1465_8_fwd_complex_formation
   KLMA_80071_folding [cell envelope] -> r 1465 8 fwd complex [cytoplasm]

13606. r_1465_8_rvs_complex_formation
   KLMA_80071_folding [cell envelope] -> r 1465 8 rvs complex [cytoplasm]

13607. r_1467_5_fwd_complex_formation
   KLMA_80071_folding [cell envelope] -> r 1467 5 fwd complex [cytoplasm]

13608. r_1467_5_rvs_complex_formation
   KLMA_80071_folding [cell envelope] -> r 1467 5 rvs complex [cytoplasm]

13609. r_1468_8_fwd_complex_formation
   KLMA_80071_folding [cell envelope] -> r 1468 8 fwd complex [cytoplasm]

13610. r_1468_8_rvs_complex_formation
   KLMA_80071_folding [cell envelope] -> r 1468 8 rvs complex [cytoplasm]

13611. r_1469_8_fwd_complex_formation
   KLMA_80071_folding [cell envelope] -> r 1469 8 fwd complex [cytoplasm]

13612. r_1469_8_rvs_complex_formation
   KLMA_80071_folding [cell envelope] -> r 1469 8 rvs complex [cytoplasm]

13613. r_1471_8_fwd_complex_formation
   KLMA_80071_folding [cell envelope] -> r 1471 8 fwd complex [cytoplasm]

13614. r_1471_8_rvs_complex_formation
   KLMA_80071_folding [cell envelope] -> r 1471 8 rvs complex [cytoplasm]

13615. r_1472_8_fwd_complex_formation
   KLMA_80071_folding [cell envelope] -> r 1472 8 fwd complex [cytoplasm]

13616. r_1472_8_rvs_complex_formation
   KLMA_80071_folding [cell envelope] -> r 1472 8 rvs complex [cytoplasm]

13617. r_1473_8_fwd_complex_formation
   KLMA_80071_folding [cell envelope] -> r 1473 8 fwd complex [cytoplasm]

13618. r_1473_8_rvs_complex_formation
   KLMA_80071_folding [cell envelope] -> r 1473 8 rvs complex [cytoplasm]

Subsystem: Transport